Thiamine metabolism in Filifactor alocis ATCC 35896
Subsystem of KBase model GCF_000163895.2, a genome-scale metabolic model of Filifactor alocis ATCC 35896. It holds 4 reactions and 2 genes.
The model file names no subsystems; reactions are grouped by the subsystem or pathway that their identifiers have in BiGG, VMH, KEGG or MetaCyc, so a group may be only a fragment of its pathway.

reaction | equation | compartment | EC | gene rule | PMID
1-Deoxy-D-xylulose-5-phosphate pyruvate-lyase (carboxylating) | Pyruvate + H+ + Glyceraldehyde3-phosphate → CO2 + 1-deoxy-D-xylulose5-phosphate | cytosol | 2.2.1.7 | dxs [HMPREF0389_RS06935] | -
ATP:4-methyl-5-(2-hydroxyethyl)-thiazole 2-phosphotransferase | ADP + H+ + 4-Methyl-5--2-phosphoethyl-thiazole → ATP + 4-Methyl-5--2-hydroxyethyl-thiazole | cytosol | 2.7.1.50 | - | -
Thiamin hydrolase | H+ + Toxopyrimidine + 4-Methyl-5--2-hydroxyethyl-thiazole → H2O + Thiamin | cytosol | 3.5.99.2 | - | -
ATP:thiamine diphosphotransferase | ATP + Thiamin ⇌ AMP + TPP + H+ | cytosol | 2.7.6.2 | HMPREF0389_RS00970 | -